A KEGG organism pathway
Organism: Chlamydia trachomatis L1/1322/p2 (Prokaryotes > Bacteria > Chlamydiota > Chlamydia)
Projected from a reference pathway through KEGG orthologs, so not all of it need apply to this organism.

Reactions:
Glycine => L-Serine. 5,10-Methylenetetrahydrofolate + Glycine + H2O <=> Tetrahydrofolate + L-Serine (R00945, EC 2.1.2.1). Catalysed by glycine hydroxymethyltransferase: L11322_00451.
2-Phospho-D-glycerate <=> Phosphoenolpyruvate. 2-Phospho-D-glycerate <=> Phosphoenolpyruvate + H2O (R00658, EC 4.2.1.11). Catalysed by enolase 1/2/3: L11322_00615.
Oxaloacetate => (S)-Malate. (S)-Malate + NAD+ <=> Oxaloacetate + NADH + H+ (R00342, EC 1.1.1.37). Catalysed by malate dehydrogenase: L11322_00390.
(2R)-3-Sulfolactate => 3-Sulfopyruvate. (2R)-3-Sulfolactate + NAD+ <=> 3-Sulfopyruvate + NADH + H+ (R07136, EC 1.1.1.37). Catalysed by malate dehydrogenase: L11322_00390.
Glycerone phosphate <=> D-Fructose 1,6-bisphosphate. D-Fructose 1,6-bisphosphate <=> Glycerone phosphate + D-Glyceraldehyde 3-phosphate (R01068, EC 4.1.2.13). Catalysed by fructose-bisphosphate aldolase, class I: L11322_00219.
D-Fructose 6-phosphate => D-Fructose 1,6-bisphosphate. ATP + D-Fructose 6-phosphate <=> ADP + D-Fructose 1,6-bisphosphate (R00756, EC 2.7.1.11). Catalysed by 6-phosphofructokinase 1: L11322_00207.
L-Serine => 5,10-Methylenetetrahydromethanopterin. L-Serine + 5,6,7,8-Tetrahydromethanopterin <=> 5,10-Methylenetetrahydromethanopterin + Glycine + H2O (R09099, EC 2.1.2.1). Catalysed by glycine hydroxymethyltransferase: L11322_00451.
2-Phospho-D-glycerate <=> 3-Phospho-D-glycerate (R01518, EC 5.4.2.11). Catalysed by 2,3-bisphosphoglycerate-dependent phosphoglycerate mutase: L11322_00763.

Name of this pathway: Methane metabolism - Chlamydia trachomatis L1/1322/p2
KEGG pathway ctrp00680
Class: Metabolism > Energy metabolism
